Pathway: Microbial metabolism in diverse environments - Leptotrichia sp. oral taxon 847
KEGG pathway lot01120
Organism: Leptotrichia sp. oral taxon 847 (Prokaryotes > Bacteria > Fusobacteriota > Leptotrichia)
Genes are placed on KEGG's reference pathway by orthology. The organism may not use every step.
Only part of this genome's gene assignments is listed here.
Class: Pathway map

Ascorbate degradation, ascorbate => D-xylulose-5P (module M00550, complete in this genome):
1) Ascorbate <=> L-Ascorbate 6-phosphate. Protein N(pi)-phospho-L-histidine + Ascorbate <=> Protein histidine + L-Ascorbate 6-phosphate (R07671, EC 2.7.1.194). Catalysed by ascorbate PTS system EIIA or EIIAB component: AXF11_04115, AXF11_06750; ascorbate PTS system EIIB component: AXF11_04110, AXF11_06745.
2) L-Ascorbate 6-phosphate <=> 3-Dehydro-L-gulonate 6-phosphate. Reaction R07677.
3) 3-Dehydro-L-gulonate 6-phosphate <=> L-Xylulose 5-phosphate. 3-Dehydro-L-gulonate 6-phosphate + H+ <=> L-Xylulose 5-phosphate + CO2 (R07125, EC 4.1.1.85). Catalysed by 3-dehydro-L-gulonate-6-phosphate decarboxylase: ulaD (AXF11_06755).
4) L-Xylulose 5-phosphate <=> L-Ribulose 5-phosphate. L-Ribulose 5-phosphate <=> L-Xylulose 5-phosphate (R03244, EC 5.1.3.22). Catalysed by L-ribulose-5-phosphate 3-epimerase: AXF11_06760.
5) L-Ribulose 5-phosphate <=> D-Xylulose 5-phosphate (R05850, EC 5.1.3.4). Catalysed by L-ribulose-5-phosphate 4-epimerase: araD (AXF11_06765).

Phosphate acetyltransferase-acetate kinase pathway, acetyl-CoA => acetate (module M00579, complete in this genome):
1) Acetyl-CoA <=> Acetyl phosphate. Acetyl-CoA + Orthophosphate <=> CoA + Acetyl phosphate (R00230, EC 2.3.1.8). Catalysed by phosphate acetyltransferase: AXF11_04940.
2) Acetyl phosphate <=> Acetate. ATP + Acetate <=> ADP + Acetyl phosphate (R00315, EC 2.7.2.1). Catalysed by acetate kinase: AXF11_04935.

Reductive pentose phosphate cycle (Calvin cycle) (module M00165, partly present):
1) CO2 + D-Ribulose 1,5-bisphosphate <=> 3-Phospho-D-glycerate. Reaction R00024.
2) 3-Phospho-D-glycerate <=> 3-Phospho-D-glyceroyl phosphate. ATP + 3-Phospho-D-glycerate <=> ADP + 3-Phospho-D-glyceroyl phosphate (R01512, EC 2.7.2.3). Catalysed by phosphoglycerate kinase: AXF11_04455.
3) 3-Phospho-D-glyceroyl phosphate <=> D-Glyceraldehyde 3-phosphate. D-Glyceraldehyde 3-phosphate + Orthophosphate + NAD+ <=> 3-Phospho-D-glyceroyl phosphate + NADH + H+ (R01061, EC 1.2.1.12). Catalysed by glyceraldehyde 3-phosphate dehydrogenase (phosphorylating): AXF11_05280.
4) D-Glyceraldehyde 3-phosphate <=> Glycerone phosphate (R01015, EC 5.3.1.1). Catalysed by triosephosphate isomerase (TIM): tpiA (AXF11_08015).
5) D-Glyceraldehyde 3-phosphate + Glycerone phosphate <=> D-Fructose 1,6-bisphosphate. D-Fructose 1,6-bisphosphate <=> Glycerone phosphate + D-Glyceraldehyde 3-phosphate (R01068, EC 4.1.2.13). Catalysed by fructose-bisphosphate aldolase, class I: AXF11_09800; fructose-bisphosphate aldolase, class II: AXF11_07015.
6) D-Fructose 1,6-bisphosphate <=> D-Fructose 6-phosphate. Reaction R00762.
7) D-Fructose 6-phosphate + D-Glyceraldehyde 3-phosphate <=> D-Erythrose 4-phosphate + D-Xylulose 5-phosphate (R01067, EC 2.2.1.1). Catalysed by transketolase: AXF11_04095, AXF11_04100, AXF11_06570, AXF11_06575.
8) D-Erythrose 4-phosphate + Glycerone phosphate <=> Sedoheptulose 1,7-bisphosphate. Sedoheptulose 1,7-bisphosphate <=> Glycerone phosphate + D-Erythrose 4-phosphate (R01829, EC 4.1.2.13). Catalysed by fructose-bisphosphate aldolase, class I: AXF11_09800; fructose-bisphosphate aldolase, class II: AXF11_07015.
9) From the product of step 7: D-Erythrose 4-phosphate + D-Fructose 6-phosphate <=> Sedoheptulose 7-phosphate + D-Glyceraldehyde 3-phosphate. Reaction R08575.
10) From the product of step 8: Sedoheptulose 1,7-bisphosphate <=> Sedoheptulose 7-phosphate. Reaction R01845.
11) Sedoheptulose 7-phosphate + D-Glyceraldehyde 3-phosphate <=> D-Ribose 5-phosphate + D-Xylulose 5-phosphate (R01641, EC 2.2.1.1). Catalysed by transketolase: AXF11_04095, AXF11_04100, AXF11_06570, AXF11_06575.
12) D-Ribose 5-phosphate <=> D-Ribulose 5-phosphate (R01056, EC 5.3.1.6). Catalysed by ribose 5-phosphate isomerase B: AXF11_00640.
13) From the product of step 11: D-Xylulose 5-phosphate <=> D-Ribulose 5-phosphate. D-Ribulose 5-phosphate <=> D-Xylulose 5-phosphate (R01529, EC 5.1.3.1). Catalysed by ribulose-phosphate 3-epimerase: AXF11_07130.
14) D-Ribulose 5-phosphate <=> D-Ribulose 1,5-bisphosphate. Reaction R01523.

Pentose phosphate pathway (Pentose phosphate cycle) (module M00004, partly present):
1) beta-D-Glucose 6-phosphate <=> D-Glucono-1,5-lactone 6-phosphate. Reaction R02736 or R10907.
2) D-Glucono-1,5-lactone 6-phosphate <=> 6-Phospho-D-gluconate. Reaction R02035.
3) 6-Phospho-D-gluconate <=> D-Ribulose 5-phosphate. Reaction R01528 or R10221.
4) D-Ribulose 5-phosphate <=> D-Xylulose 5-phosphate. Reaction R01529 (AXF11_07130), as in step 13 of module M00165.
5) From the product of step 3: D-Ribulose 5-phosphate <=> D-Ribose 5-phosphate. Reaction R01056 (AXF11_00640), as in step 12 of module M00165.
6) D-Ribose 5-phosphate + D-Xylulose 5-phosphate <=> Sedoheptulose 7-phosphate + D-Glyceraldehyde 3-phosphate. Reaction R01641 (AXF11_04095, AXF11_04100, AXF11_06570, AXF11_06575), as in step 11 of module M00165.
7) Sedoheptulose 7-phosphate + D-Glyceraldehyde 3-phosphate <=> D-Erythrose 4-phosphate + D-Fructose 6-phosphate. Reaction R08575.
8) D-Erythrose 4-phosphate + D-Xylulose 5-phosphate <=> D-Fructose 6-phosphate + D-Glyceraldehyde 3-phosphate. Reaction R01067 (AXF11_04095, AXF11_04100, AXF11_06570, AXF11_06575), as in step 7 of module M00165.
9) D-Fructose 6-phosphate <=> alpha-D-Glucose 6-phosphate. alpha-D-Glucose 6-phosphate <=> D-Fructose 6-phosphate (R13199, EC 5.3.1.9). Catalysed by glucose-6-phosphate isomerase: AXF11_06160.
10) alpha-D-Glucose 6-phosphate <=> beta-D-Glucose 6-phosphate (R02739, EC 5.3.1.9). Catalysed by glucose-6-phosphate isomerase: AXF11_06160.

C4-dicarboxylic acid cycle, phosphoenolpyruvate carboxykinase type (module M00170, partly present):
1) Phosphoenolpyruvate <=> Oxaloacetate. Orthophosphate + Oxaloacetate <=> H2O + Phosphoenolpyruvate + CO2 (R00345, EC 4.1.1.31). Catalysed by phosphoenolpyruvate carboxylase: AXF11_03270.
2) Oxaloacetate <=> L-Aspartate. Reaction R00355.
3) L-Aspartate <=> Oxaloacetate. Reaction R00355.
4) Oxaloacetate <=> Phosphoenolpyruvate. ATP + Oxaloacetate <=> ADP + Phosphoenolpyruvate + CO2 (R00341, EC 4.1.1.49). Catalysed by phosphoenolpyruvate carboxykinase (ATP): AXF11_00420.

Further reactions:
- Acetyl-CoA <=> Malonyl-CoA. ATP + Acetyl-CoA + HCO3- <=> ADP + Orthophosphate + Malonyl-CoA (R00742, EC 6.4.1.2). Catalysed by acetyl-CoA carboxylase, biotin carboxylase subunit: AXF11_07965; acetyl-CoA carboxylase carboxyl transferase subunit alpha: AXF11_08405; acetyl-CoA carboxylase carboxyl transferase subunit beta: AXF11_08400; acetyl-CoA carboxylase biotin carboxyl carrier protein: AXF11_07960.
- Acetaldehyde <=> Acetyl-CoA. Acetaldehyde + CoA + NAD+ <=> Acetyl-CoA + NADH + H+ (R00228, EC 1.2.1.10). Catalysed by acetaldehyde dehydrogenase / alcohol dehydrogenase: AXF11_05630.
- Acetyl-CoA <=> Pyruvate. 2 Reduced ferredoxin + Acetyl-CoA + CO2 + 2 H+ <=> 2 Oxidized ferredoxin + Pyruvate + CoA (R01196, EC 1.2.7.1). Catalysed by pyruvate-ferredoxin/flavodoxin oxidoreductase: AXF11_03210.
- Acetyl-CoA <=> Pyruvate. Pyruvate + CoA + Oxidized flavodoxin <=> Acetyl-CoA + CO2 + Reduced flavodoxin (R10866, EC 1.2.8.1). Catalysed by pyruvate-ferredoxin/flavodoxin oxidoreductase: AXF11_03210.
- Isocitrate <=> cis-Aconitate. Isocitrate <=> cis-Aconitate + H2O (R01900, EC 4.2.1.3). Catalysed by aconitate hydratase: AXF11_02685.
- cis-Aconitate <=> Citrate. Citrate <=> cis-Aconitate + H2O (R01325, EC 4.2.1.3). Catalysed by aconitate hydratase: AXF11_02685.
- Oxaloacetate + Acetyl-CoA <=> Citrate. Citrate + CoA <=> Acetyl-CoA + H2O + Oxaloacetate (R00351, EC 2.3.3.1). Catalysed by citrate synthase: AXF11_02675.
- 2-Oxoglutarate <=> L-Glutamate. L-Glutamate + NADP+ + H2O <=> 2-Oxoglutarate + Ammonia + NADPH + H+ (R00248, EC 1.4.1.13). Catalysed by glutamate synthase (NADPH) large chain: AXF11_01825; glutamate synthase (NADPH) small chain: gltD (AXF11_01820).
- L-Lysine <=> D-Lysine (R00460, EC 5.1.1.10). Catalysed by amino-acid racemase: AXF11_02175.
- Glycine <=> L-Serine. 5,10-Methylenetetrahydrofolate + Glycine + H2O <=> Tetrahydrofolate + L-Serine (R00945, EC 2.1.2.1). Catalysed by glycine hydroxymethyltransferase: glyA (AXF11_01385).
- 2-Phospho-D-glycerate <=> Phosphoenolpyruvate. 2-Phospho-D-glycerate <=> Phosphoenolpyruvate + H2O (R00658, EC 4.2.1.11). Catalysed by enolase 1/2/3: eno (AXF11_06585).
- Formate + Tetrahydrofolate <=> 10-Formyltetrahydrofolate. Tetrahydrofolate + Formate + ATP <=> ADP + Orthophosphate + 10-Formyltetrahydrofolate (R00943, EC 6.3.4.3). Catalysed by formate--tetrahydrofolate ligase: AXF11_07860.
- 10-Formyltetrahydrofolate <=> 5,10-Methenyltetrahydrofolate. 5,10-Methenyltetrahydrofolate + H2O <=> 10-Formyltetrahydrofolate + H+ (R01655, EC 3.5.4.9). Catalysed by methylenetetrahydrofolate dehydrogenase (NADP+) / methenyltetrahydrofolate cyclohydrolase: AXF11_03585.
- 5,10-Methenyltetrahydrofolate <=> 5,10-Methylenetetrahydrofolate. 5,10-Methylenetetrahydrofolate + NADP+ <=> 5,10-Methenyltetrahydrofolate + NADPH (R01220, EC 1.5.1.5). Catalysed by methylenetetrahydrofolate dehydrogenase (NADP+) / methenyltetrahydrofolate cyclohydrolase: AXF11_03585.
- L-Aspartate <=> 4-Phospho-L-aspartate. ATP + L-Aspartate <=> ADP + 4-Phospho-L-aspartate (R00480, EC 2.7.2.4). Catalysed by aspartate kinase: AXF11_07215.
- 4-Phospho-L-aspartate <=> L-Aspartate 4-semialdehyde. L-Aspartate 4-semialdehyde + Orthophosphate + NADP+ <=> 4-Phospho-L-aspartate + NADPH + H+ (R02291, EC 1.2.1.11). Catalysed by aspartate-semialdehyde dehydrogenase: AXF11_08140.
- D-Fructose 6-phosphate <=> D-Fructose 1,6-bisphosphate. ATP + D-Fructose 6-phosphate <=> ADP + D-Fructose 1,6-bisphosphate (R00756, EC 2.7.1.11). Catalysed by 6-phosphofructokinase 1: AXF11_00750.
- Sulfate <=> Adenylyl sulfate. ATP + Sulfate <=> Diphosphate + Adenylyl sulfate (R00529, EC 2.7.7.4). Catalysed by sulfate adenylyltransferase subunit 2: AXF11_03235.
- Sulfite <=> Hydrogen sulfide. Hydrogen sulfide + 6 Oxidized ferredoxin + 3 H2O <=> Sulfite + 6 Reduced ferredoxin + 6 H+ (R00859, EC 1.8.7.1). Catalysed by sulfite reductase (ferredoxin): AXF11_03255.
- Adenylyl sulfate <=> Sulfite. AMP + Sulfite + FAD <=> Adenylyl sulfate + FADH2 (R08553, EC 1.8.99.2). Catalysed by adenylylsulfate reductase, subunit A: AXF11_03245; adenylylsulfate reductase, subunit B: AXF11_03240.
- Ethylene glycol <=> Glycolaldehyde. Ethylene glycol + NAD+ <=> Glycolaldehyde + NADH + H+ (R01781, EC 1.1.1.77). Catalysed by lactaldehyde reductase: AXF11_04760.
- Pyruvate <=> Phosphoenolpyruvate. ATP + Pyruvate <=> ADP + Phosphoenolpyruvate (R00200, EC 2.7.1.40). Catalysed by pyruvate kinase: AXF11_00755.
- Pyruvate <=> Acetyl-CoA. Acetyl-CoA + Formate <=> CoA + Pyruvate (R00212, EC 2.3.1.54). Catalysed by formate C-acetyltransferase: AXF11_06545.
- L-Glutamate <=> L-Glutamine. 2 L-Glutamate + NADP+ <=> L-Glutamine + 2-Oxoglutarate + NADPH + H+ (R00114, EC 1.4.1.13). Catalysed by glutamate synthase (NADPH) large chain: AXF11_01825; glutamate synthase (NADPH) small chain: gltD.
- L-Glutamate <=> 2-Oxoglutarate. L-Glutamate + NAD+ + H2O <=> 2-Oxoglutarate + Ammonia + NADH + H+ (R00243, EC 1.4.1.2). Catalysed by glutamate dehydrogenase: AXF11_07170.
- L-Glutamate <=> L-Glutamyl-tRNA(Glu). tRNA(Glu) + L-Glutamate + ATP <=> L-Glutamyl-tRNA(Glu) + Diphosphate + AMP (R05578, EC 6.1.1.17). Catalysed by glutamyl-tRNA synthetase: AXF11_00515.
- L-Glutamyl-tRNA(Glu) <=> (S)-4-Amino-5-oxopentanoate. L-Glutamyl-tRNA(Glu) + NADPH + H+ <=> (S)-4-Amino-5-oxopentanoate + tRNA(Glu) + NADP+ (R04109, EC 1.2.1.70). Catalysed by glutamyl-tRNA reductase: AXF11_06505.
- (S)-4-Amino-5-oxopentanoate <=> 5-Aminolevulinate. 5-Aminolevulinate <=> (S)-4-Amino-5-oxopentanoate (R02272, EC 5.4.3.8). Catalysed by glutamate-1-semialdehyde 2,1-aminomutase: AXF11_05680.
- 5-Aminolevulinate <=> Porphobilinogen. 2 5-Aminolevulinate <=> Porphobilinogen + 2 H2O (R00036, EC 4.2.1.24). Catalysed by porphobilinogen synthase: AXF11_03145.
- Hydroxymethylbilane <=> Uroporphyrinogen III. Hydroxymethylbilane <=> Uroporphyrinogen III + H2O (R03165, EC 4.2.1.75). Catalysed by uroporphyrinogen III methyltransferase / synthase: AXF11_06495.
- Uroporphyrinogen III <=> Precorrin 2. 2 S-Adenosyl-L-methionine + Uroporphyrinogen III <=> 2 S-Adenosyl-L-homocysteine + Precorrin 2 (R03194, EC 2.1.1.107). Catalysed by uroporphyrinogen III methyltransferase / synthase: AXF11_06495.
- Isocitrate <=> 2-Oxoglutarate. Isocitrate + NAD+ <=> 2-Oxoglutarate + CO2 + NADH + H+ (R00709, EC 1.1.1.41). Catalysed by isocitrate dehydrogenase (NAD+): AXF11_02680.
- 3-Phospho-D-glycerate <=> 3-Phosphonooxypyruvate. 3-Phospho-D-glycerate + NAD+ <=> 3-Phosphonooxypyruvate + NADH + H+ (R01513, EC 1.1.1.95). Catalysed by D-3-phosphoglycerate dehydrogenase / 2-oxoglutarate reductase: AXF11_09950.
- D-Glyceraldehyde 3-phosphate <=> 3-Phospho-D-glycerate. D-Glyceraldehyde 3-phosphate + NADP+ + H2O <=> 3-Phospho-D-glycerate + NADPH + H+ (R01058, EC 1.2.1.9). Catalysed by glyceraldehyde-3-phosphate dehydrogenase (NADP+): AXF11_06620.
- D-Ribose 5-phosphate <=> 5-Phospho-alpha-D-ribose 1-diphosphate. ATP + D-Ribose 5-phosphate <=> AMP + 5-Phospho-alpha-D-ribose 1-diphosphate (R01049, EC 2.7.6.1). Catalysed by ribose-phosphate pyrophosphokinase: AXF11_05840, AXF11_06375.
- Glutaconyl-1-CoA <=> Crotonoyl-CoA. Glutaconyl-1-CoA <=> Crotonoyl-CoA + CO2 (R03028, EC 1.3.8.6, 7.2.4.5). Catalysed by carboxybiotin decarboxylase: AXF11_00440.
- L-Serine <=> O-Acetyl-L-serine. L-Serine + Acetyl-CoA <=> O-Acetyl-L-serine + CoA (R00586, EC 2.3.1.30). Catalysed by serine O-acetyltransferase: AXF11_06125.
- Hydrogen sulfide + O-Acetyl-L-serine <=> Acetate + L-Cysteine. O-Acetyl-L-serine + Hydrogen sulfide <=> L-Cysteine + Acetate (R00897, EC 2.5.1.47). Catalysed by cysteine synthase: AXF11_06120.
- L-Serine <=> 5,10-Methylenetetrahydromethanopterin. L-Serine + 5,6,7,8-Tetrahydromethanopterin <=> 5,10-Methylenetetrahydromethanopterin + Glycine + H2O (R09099, EC 2.1.2.1). Catalysed by glycine hydroxymethyltransferase: glyA.
- 2-Phospho-D-glycerate <=> 3-Phospho-D-glycerate (R01518, EC 5.4.2.11, 5.4.2.12). Catalysed by 2,3-bisphosphoglycerate-dependent phosphoglycerate mutase: gpmA (AXF11_05165); 2,3-bisphosphoglycerate-independent phosphoglycerate mutase: AXF11_01370.
- alpha-D-Glucose 6-phosphate <=> beta-D-Fructose 6-phosphate (R02740, EC 5.3.1.9). Catalysed by glucose-6-phosphate isomerase: AXF11_06160.
- L-Aspartate 4-semialdehyde <=> (2S,4S)-4-Hydroxy-2,3,4,5-tetrahydrodipicolinate. L-Aspartate 4-semialdehyde + Pyruvate <=> (2S,4S)-4-Hydroxy-2,3,4,5-tetrahydrodipicolinate + H2O (R10147, EC 4.3.3.7). Catalysed by 4-hydroxy-tetrahydrodipicolinate synthase: AXF11_07200.
- Ammonia <=> L-Glutamine. ATP + L-Glutamate + Ammonia <=> ADP + Orthophosphate + L-Glutamine (R00253, EC 6.3.1.2). Catalysed by glutamine synthetase: AXF11_01830.
- 3'-Phosphoadenylyl sulfate <=> Adenylyl sulfate. 3'-Phosphoadenylyl sulfate + H2O <=> Adenylyl sulfate + Orthophosphate (R00508, EC 3.1.3.7). Catalysed by bifunctional oligoribonuclease and PAP phosphatase NrnA: AXF11_04605.
- Hydrogen sulfide <=> Sulfur. Hydrogen sulfide + NAD+ <=> Sulfur + NADH + H+ (R10419, EC 1.8.1.18). Catalysed by CoA-dependent NAD(P)H sulfur oxidoreductase: AXF11_09665.
- Hydrogen sulfide <=> Sulfur. Hydrogen sulfide + NADP+ <=> Sulfur + NADPH + H+ (R10438, EC 1.8.1.18). Catalysed by CoA-dependent NAD(P)H sulfur oxidoreductase: AXF11_09665.
- D-Glucose 1-phosphate <=> UDP-glucose. UTP + D-Glucose 1-phosphate <=> Diphosphate + UDP-glucose (R00289, EC 2.7.7.9). Catalysed by UTP--glucose-1-phosphate uridylyltransferase: AXF11_00065.
- UDP-glucose <=> UDP-glucuronate. UDP-glucose + H2O + 2 NAD+ <=> UDP-glucuronate + 2 NADH + 2 H+ (R00286, EC 1.1.1.22). Catalysed by UDPglucose 6-dehydrogenase: AXF11_03510.
- (R)-Lactate <=> Pyruvate. (R)-Lactate + NAD+ <=> Pyruvate + NADH + H+ (R00704, EC 1.1.1.28). Catalysed by D-lactate dehydrogenase: AXF11_09400.
- Ethanol <=> Acetaldehyde. Ethanol + NAD+ <=> Acetaldehyde + NADH + H+ (R00754, EC 1.1.1.1). Catalysed by acetaldehyde dehydrogenase / alcohol dehydrogenase: AXF11_05630.
- D-Fructose 1-phosphate <=> Glycerone phosphate. D-Fructose 1-phosphate <=> Glycerone phosphate + D-Glyceraldehyde (R02568, EC 4.1.2.13). Catalysed by fructose-bisphosphate aldolase, class I: AXF11_09800; fructose-bisphosphate aldolase, class II: AXF11_07015.
- beta-D-Glucose <=> beta-D-Glucose 6-phosphate. ATP + beta-D-Glucose <=> ADP + beta-D-Glucose 6-phosphate (R01600, EC 2.7.1.2). Catalysed by glucokinase: AXF11_09445.
- alpha-D-Glucose <=> alpha-D-Glucose 6-phosphate. ATP + alpha-D-Glucose <=> ADP + alpha-D-Glucose 6-phosphate (R01786, EC 2.7.1.2). Catalysed by glucokinase: AXF11_09445.
- D-Glucose 1-phosphate <=> alpha-D-Glucose 6-phosphate (R00959, EC 5.4.2.2). Catalysed by phosphoglucomutase: AXF11_06965.
- Butanal <=> Butanoyl-CoA. Butanal + CoA + NAD+ <=> Butanoyl-CoA + NADH + H+ (R01172, EC 1.2.1.10). Catalysed by acetaldehyde dehydrogenase / alcohol dehydrogenase: AXF11_05630.
- Butanoyl-CoA <=> Crotonoyl-CoA. Butanoyl-CoA + NAD+ <=> Crotonoyl-CoA + NADH + H+ (R01171, EC 1.3.1.44). Catalysed by enoyl-[acyl-carrier protein] reductase / trans-2-enoyl-CoA reductase (NAD+): AXF11_00675.
- L-Homoserine <=> O-Phospho-L-homoserine. ATP + L-Homoserine <=> ADP + O-Phospho-L-homoserine (R01771, EC 2.7.1.39). Catalysed by homoserine kinase: AXF11_09955.
- O-Phospho-L-homoserine <=> L-Threonine. O-Phospho-L-homoserine + H2O <=> L-Threonine + Orthophosphate (R01466, EC 4.2.3.1). Catalysed by threonine synthase: AXF11_00780.
- L-Homoserine <=> L-Aspartate 4-semialdehyde. L-Homoserine + NAD+ <=> L-Aspartate 4-semialdehyde + NADH + H+ (R01773, EC 1.1.1.3). Catalysed by homoserine dehydrogenase: AXF11_01785.
- L-Homoserine <=> L-Aspartate 4-semialdehyde. L-Homoserine + NADP+ <=> L-Aspartate 4-semialdehyde + NADPH + H+ (R01775, EC 1.1.1.3). Catalysed by homoserine dehydrogenase: AXF11_01785.
- L-Homoserine <=> O-Succinyl-L-homoserine. Succinyl-CoA + L-Homoserine <=> CoA + O-Succinyl-L-homoserine (R01777, EC 2.3.1.46). Catalysed by homoserine O-succinyltransferase/O-acetyltransferase: AXF11_00125.
- (S)-Lactate <=> (S)-Malate. (S)-Malate <=> (S)-Lactate + CO2 (R11074, EC 4.1.1.101). Catalysed by malolactic enzyme: AXF11_01710.
- LL-2,6-Diaminoheptanedioate <=> meso-2,6-Diaminoheptanedioate (R02735, EC 5.1.1.7). Catalysed by diaminopimelate epimerase: AXF11_07205.
- meso-2,6-Diaminoheptanedioate <=> L-Lysine. meso-2,6-Diaminoheptanedioate <=> L-Lysine + CO2 (R00451, EC 4.1.1.20). Catalysed by diaminopimelate decarboxylase: AXF11_07220.
- D-Fructose <=> D-Fructose 1-phosphate. Protein N(pi)-phospho-L-histidine + D-Fructose <=> Protein histidine + D-Fructose 1-phosphate (R03232, EC 2.7.1.202). Catalysed by fructose PTS system EIIBC or EIIC component: AXF11_02230.
- 2-Carboxy-2,5-dihydro-5-oxofuran-2-acetate <=> 2-Oxo-2,3-dihydrofuran-5-acetate. 2-Carboxy-2,5-dihydro-5-oxofuran-2-acetate <=> 2-Oxo-2,3-dihydrofuran-5-acetate + CO2 (R03470, EC 4.1.1.44). Catalysed by 4-carboxymuconolactone decarboxylase: AXF11_02805, AXF11_09160.
- D-Allose 6-phosphate <=> D-Allulose 6-phosphate (R09030, EC 5.3.1.6). Catalysed by ribose 5-phosphate isomerase B: AXF11_00640.
- 2,3,4,5-Tetrahydrodipicolinate <=> (2S,4S)-4-Hydroxy-2,3,4,5-tetrahydrodipicolinate. 2,3,4,5-Tetrahydrodipicolinate + NAD+ + H2O <=> (2S,4S)-4-Hydroxy-2,3,4,5-tetrahydrodipicolinate + NADH + H+ (R04198, EC 1.17.1.8). Catalysed by 4-hydroxy-tetrahydrodipicolinate reductase: AXF11_07685.
- 2,3,4,5-Tetrahydrodipicolinate <=> (2S,4S)-4-Hydroxy-2,3,4,5-tetrahydrodipicolinate. 2,3,4,5-Tetrahydrodipicolinate + NADP+ + H2O <=> (2S,4S)-4-Hydroxy-2,3,4,5-tetrahydrodipicolinate + NADPH + H+ (R04199, EC 1.17.1.8). Catalysed by 4-hydroxy-tetrahydrodipicolinate reductase: AXF11_07685.
- N-Succinyl-LL-2,6-diaminoheptanedioate <=> N-Succinyl-2-L-amino-6-oxoheptanedioate. N-Succinyl-LL-2,6-diaminoheptanedioate + 2-Oxoglutarate <=> N-Succinyl-2-L-amino-6-oxoheptanedioate + L-Glutamate (R04475, EC 2.6.1.17). Catalysed by acetylornithine/N-succinyldiaminopimelate aminotransferase: AXF11_08470.
- trans-3-Chloro-2-propene-1-ol <=> trans-3-Chloroallyl aldehyde. trans-3-Chloro-2-propene-1-ol + NAD+ <=> trans-3-Chloroallyl aldehyde + NADH + H+ (R05233, EC 1.1.1.1). Catalysed by acetaldehyde dehydrogenase / alcohol dehydrogenase: AXF11_05630.
- cis-3-Chloro-2-propene-1-ol <=> cis-3-Chloroallyl aldehyde. cis-3-Chloro-2-propene-1-ol + NAD+ <=> cis-3-Chloroallyl aldehyde + NADH + H+ (R05234, EC 1.1.1.1). Catalysed by acetaldehyde dehydrogenase / alcohol dehydrogenase: AXF11_05630.
- 1-Hydroxymethylnaphthalene <=> 1-Naphthaldehyde. 1-Hydroxymethylnaphthalene + NAD+ <=> 1-Naphthaldehyde + NADH + H+ (R06917, EC 1.1.1.1). Catalysed by acetaldehyde dehydrogenase / alcohol dehydrogenase: AXF11_05630.
- (2-Naphthyl)methanol <=> 2-Naphthaldehyde. (2-Naphthyl)methanol + NAD+ <=> 2-Naphthaldehyde + NADH + H+ (R06927, EC 1.1.1.1). Catalysed by acetaldehyde dehydrogenase / alcohol dehydrogenase: AXF11_05630.

Modules complete in this genome:
- Ascorbate degradation, ascorbate => D-xylulose-5P (M00550)
- Phosphate acetyltransferase-acetate kinase pathway, acetyl-CoA => acetate (M00579)
- Sulfur reduction, sulfur => sulfide (M00986)
